ecoli (jotech/gapseq): poly(3-O-beta-D-glucopyranosyl-N-acetylgalactosamine 1-phosphate) wall teichoic acid biosynthesis
Organism: an organism or community that the file does not name
5 reactions and 9 genes.

1. ATP phosphohydrolase (protein-secreting), EC 7.6.2.2
   H2O + ATP → Phosphate + H+ + ADP  (cytosol)
   Genes: NP_418190.1 or NP_414796.2 or NP_415376.4 or NP_415644.1 or NP_415958.1 or NP_417907.2 or NP_418459.1

2. UDP-N-acetyl-D-glucosamine 2-epimerase, EC 5.1.3.14
   H2O + UDP-N-acetylglucosamine → UDP + N-Acetyl-D-mannosamine  (cytosol)
   Genes: YP_026253.1

3. UDP-N-acetyl-D-glucosamine 2-epimerase, EC 5.1.3.14
   UDP-N-acetylglucosamine ⇌ UDP-N-acetyl-D-mannosamine  (cytosol)
   Genes: YP_026253.1

4. N-acetyl-D-mannosamine N-acetylmannosaminohydrolase, EC 5.1.3.14
   H2O + UDP-N-acetyl-D-mannosamine → UDP + N-Acetyl-D-mannosamine  (cytosol)
   Genes: YP_026253.1

5. UDP-N-acetyl-D-glucosamine:undecaprenyl-phosphate N-acetyl-D-glucosamine phosphotransferase, EC 2.7.8.33
   UDP-N-acetylglucosamine + Undecaprenylphosphate ⇌ UMP + Undecaprenyl diphospho N-acetyl-glucosamine  (cytosol)
   Genes: NP_418231.1

Genes: NP_418190.1, NP_414796.2, NP_415376.4, NP_415644.1, NP_415958.1, NP_417907.2, NP_418459.1, YP_026253.1, NP_418231.1